Carnitine O-palmitoyltransferase 1, liver isoform (gene CPT1A, UniProt P50416, HMDBP00309, locus 11q13.2); also called CPT I, CPT1-L, CPTI-L, Carnitine O-palmitoyltransferase I, liver isoform, Carnitine palmitoyltransferase 1A (part 2 of 26)

Organism: Homo sapiens

Associated metabolites
TG(14:0/20:3n6/18:2(9Z,12Z)); TG(14:0/20:3n6/18:3(6Z,9Z,12Z)); TG(14:0/20:3n6/20:2n6); TG(14:0/20:3n6/20:3n6); TG(14:0/20:3n6/20:4(5Z,8Z,11Z,14Z)); TG(14:0/20:3n6/22:2(13Z,16Z)); TG(14:0/20:3n6/22:4(7Z,10Z,13Z,16Z)); TG(14:0/20:3n6/22:5(4Z,7Z,10Z,13Z,16Z)); TG(14:0/20:3n6/18:3(9Z,12Z,15Z)); TG(14:0/20:3n6/18:4(6Z,9Z,12Z,15Z)); TG(14:0/20:3n6/20:4(8Z,11Z,14Z,17Z)); TG(14:0/20:3n6/20:5(5Z,8Z,11Z,14Z,17Z)); TG(14:0/20:3n6/22:5(7Z,10Z,13Z,16Z,19Z)); TG(14:0/20:3n6/22:6(4Z,7Z,10Z,13Z,16Z,19Z)); TG(14:0/20:3n6/O-18:0); TG(14:0/20:4(5Z,8Z,11Z,14Z)/14:0); TG(14:0/20:4(5Z,8Z,11Z,14Z)/15:0); TG(14:0/20:4(5Z,8Z,11Z,14Z)/16:0); TG(14:0/20:4(5Z,8Z,11Z,14Z)/18:0); TG(14:0/20:4(5Z,8Z,11Z,14Z)/20:0); TG(14:0/20:4(5Z,8Z,11Z,14Z)/22:0); TG(14:0/20:4(5Z,8Z,11Z,14Z)/24:0); TG(14:0/20:4(5Z,8Z,11Z,14Z)/14:1(9Z)); TG(14:0/20:4(5Z,8Z,11Z,14Z)/16:1(9Z)); TG(14:0/20:4(5Z,8Z,11Z,14Z)/18:1(11Z)); TG(14:0/20:4(5Z,8Z,11Z,14Z)/18:1(9Z)); TG(14:0/20:4(5Z,8Z,11Z,14Z)/20:1(11Z)); TG(14:0/20:4(5Z,8Z,11Z,14Z)/20:3(5Z,8Z,11Z)); TG(14:0/20:4(5Z,8Z,11Z,14Z)/22:1(13Z)); TG(14:0/20:4(5Z,8Z,11Z,14Z)/24:1(15Z)); TG(14:0/20:4(5Z,8Z,11Z,14Z)/18:2(9Z,12Z)); TG(14:0/20:4(5Z,8Z,11Z,14Z)/18:3(6Z,9Z,12Z)); TG(14:0/20:4(5Z,8Z,11Z,14Z)/20:2n6); TG(14:0/20:4(5Z,8Z,11Z,14Z)/20:3n6); TG(14:0/20:4(5Z,8Z,11Z,14Z)/20:4(5Z,8Z,11Z,14Z)); TG(14:0/20:4(5Z,8Z,11Z,14Z)/22:2(13Z,16Z)); TG(14:0/20:4(5Z,8Z,11Z,14Z)/22:4(7Z,10Z,13Z,16Z)); TG(14:0/20:4(5Z,8Z,11Z,14Z)/22:5(4Z,7Z,10Z,13Z,16Z)); TG(14:0/20:4(5Z,8Z,11Z,14Z)/18:3(9Z,12Z,15Z)); TG(14:0/20:4(5Z,8Z,11Z,14Z)/18:4(6Z,9Z,12Z,15Z)); TG(14:0/20:4(5Z,8Z,11Z,14Z)/20:4(8Z,11Z,14Z,17Z)); TG(14:0/20:4(5Z,8Z,11Z,14Z)/20:5(5Z,8Z,11Z,14Z,17Z)); TG(14:0/20:4(5Z,8Z,11Z,14Z)/22:5(7Z,10Z,13Z,16Z,19Z)); TG(14:0/20:4(5Z,8Z,11Z,14Z)/22:6(4Z,7Z,10Z,13Z,16Z,19Z)); TG(14:0/20:4(5Z,8Z,11Z,14Z)/O-18:0); TG(14:0/22:2(13Z,16Z)/14:0); TG(14:0/22:2(13Z,16Z)/15:0); TG(14:0/22:2(13Z,16Z)/16:0); TG(14:0/22:2(13Z,16Z)/18:0); TG(14:0/22:2(13Z,16Z)/20:0); TG(14:0/22:2(13Z,16Z)/22:0); TG(14:0/22:2(13Z,16Z)/24:0); TG(14:0/22:2(13Z,16Z)/14:1(9Z)); TG(14:0/22:2(13Z,16Z)/16:1(9Z)); TG(14:0/22:2(13Z,16Z)/18:1(11Z)); TG(14:0/22:2(13Z,16Z)/18:1(9Z)); TG(14:0/22:2(13Z,16Z)/20:1(11Z)); TG(14:0/22:2(13Z,16Z)/20:3(5Z,8Z,11Z)); TG(14:0/22:2(13Z,16Z)/22:1(13Z)); TG(14:0/22:2(13Z,16Z)/24:1(15Z)); TG(14:0/22:2(13Z,16Z)/18:2(9Z,12Z)); TG(14:0/22:2(13Z,16Z)/18:3(6Z,9Z,12Z)); TG(14:0/22:2(13Z,16Z)/20:2n6); TG(14:0/22:2(13Z,16Z)/20:3n6); TG(14:0/22:2(13Z,16Z)/20:4(5Z,8Z,11Z,14Z)); TG(14:0/22:2(13Z,16Z)/22:2(13Z,16Z)); TG(14:0/22:2(13Z,16Z)/22:4(7Z,10Z,13Z,16Z)); TG(14:0/22:2(13Z,16Z)/22:5(4Z,7Z,10Z,13Z,16Z)); TG(14:0/22:2(13Z,16Z)/18:3(9Z,12Z,15Z)); TG(14:0/22:2(13Z,16Z)/18:4(6Z,9Z,12Z,15Z)); TG(14:0/22:2(13Z,16Z)/20:4(8Z,11Z,14Z,17Z)); TG(14:0/22:2(13Z,16Z)/20:5(5Z,8Z,11Z,14Z,17Z)); TG(14:0/22:2(13Z,16Z)/22:5(7Z,10Z,13Z,16Z,19Z)); TG(14:0/22:2(13Z,16Z)/22:6(4Z,7Z,10Z,13Z,16Z,19Z)); TG(14:0/22:2(13Z,16Z)/O-18:0); TG(14:0/22:4(7Z,10Z,13Z,16Z)/14:0); TG(14:0/22:4(7Z,10Z,13Z,16Z)/15:0); TG(14:0/22:4(7Z,10Z,13Z,16Z)/16:0); TG(14:0/22:4(7Z,10Z,13Z,16Z)/18:0); TG(14:0/22:4(7Z,10Z,13Z,16Z)/20:0); TG(14:0/22:4(7Z,10Z,13Z,16Z)/22:0); TG(14:0/22:4(7Z,10Z,13Z,16Z)/24:0); TG(14:0/22:4(7Z,10Z,13Z,16Z)/14:1(9Z)); TG(14:0/22:4(7Z,10Z,13Z,16Z)/16:1(9Z)); TG(14:0/22:4(7Z,10Z,13Z,16Z)/18:1(11Z)); TG(14:0/22:4(7Z,10Z,13Z,16Z)/18:1(9Z)); TG(14:0/22:4(7Z,10Z,13Z,16Z)/20:1(11Z)); TG(14:0/22:4(7Z,10Z,13Z,16Z)/20:3(5Z,8Z,11Z)); TG(14:0/22:4(7Z,10Z,13Z,16Z)/22:1(13Z)); TG(14:0/22:4(7Z,10Z,13Z,16Z)/24:1(15Z)); TG(14:0/22:4(7Z,10Z,13Z,16Z)/18:2(9Z,12Z)); TG(14:0/22:4(7Z,10Z,13Z,16Z)/18:3(6Z,9Z,12Z)); TG(14:0/22:4(7Z,10Z,13Z,16Z)/20:2n6); TG(14:0/22:4(7Z,10Z,13Z,16Z)/20:3n6); TG(14:0/22:4(7Z,10Z,13Z,16Z)/20:4(5Z,8Z,11Z,14Z)); TG(14:0/22:4(7Z,10Z,13Z,16Z)/22:2(13Z,16Z)); TG(14:0/22:4(7Z,10Z,13Z,16Z)/22:4(7Z,10Z,13Z,16Z)); TG(14:0/22:4(7Z,10Z,13Z,16Z)/22:5(4Z,7Z,10Z,13Z,16Z)); TG(14:0/22:4(7Z,10Z,13Z,16Z)/18:3(9Z,12Z,15Z)); TG(14:0/22:4(7Z,10Z,13Z,16Z)/18:4(6Z,9Z,12Z,15Z)); TG(14:0/22:4(7Z,10Z,13Z,16Z)/20:4(8Z,11Z,14Z,17Z)); TG(14:0/22:4(7Z,10Z,13Z,16Z)/20:5(5Z,8Z,11Z,14Z,17Z)); TG(14:0/22:4(7Z,10Z,13Z,16Z)/22:5(7Z,10Z,13Z,16Z,19Z)); TG(14:0/22:4(7Z,10Z,13Z,16Z)/22:6(4Z,7Z,10Z,13Z,16Z,19Z)); TG(14:0/22:4(7Z,10Z,13Z,16Z)/O-18:0); TG(14:0/22:5(4Z,7Z,10Z,13Z,16Z)/14:0); TG(14:0/22:5(4Z,7Z,10Z,13Z,16Z)/15:0); TG(14:0/22:5(4Z,7Z,10Z,13Z,16Z)/16:0); TG(14:0/22:5(4Z,7Z,10Z,13Z,16Z)/18:0); TG(14:0/22:5(4Z,7Z,10Z,13Z,16Z)/20:0); TG(14:0/22:5(4Z,7Z,10Z,13Z,16Z)/22:0); TG(14:0/22:5(4Z,7Z,10Z,13Z,16Z)/24:0); TG(14:0/22:5(4Z,7Z,10Z,13Z,16Z)/14:1(9Z)); TG(14:0/22:5(4Z,7Z,10Z,13Z,16Z)/16:1(9Z)); TG(14:0/22:5(4Z,7Z,10Z,13Z,16Z)/18:1(11Z)); TG(14:0/22:5(4Z,7Z,10Z,13Z,16Z)/18:1(9Z)); TG(14:0/22:5(4Z,7Z,10Z,13Z,16Z)/20:1(11Z)); TG(14:0/22:5(4Z,7Z,10Z,13Z,16Z)/20:3(5Z,8Z,11Z)); TG(14:0/22:5(4Z,7Z,10Z,13Z,16Z)/22:1(13Z)); TG(14:0/22:5(4Z,7Z,10Z,13Z,16Z)/24:1(15Z)); TG(14:0/22:5(4Z,7Z,10Z,13Z,16Z)/18:2(9Z,12Z)); TG(14:0/22:5(4Z,7Z,10Z,13Z,16Z)/18:3(6Z,9Z,12Z)); TG(14:0/22:5(4Z,7Z,10Z,13Z,16Z)/20:2n6); TG(14:0/22:5(4Z,7Z,10Z,13Z,16Z)/20:3n6); TG(14:0/22:5(4Z,7Z,10Z,13Z,16Z)/20:4(5Z,8Z,11Z,14Z)); TG(14:0/22:5(4Z,7Z,10Z,13Z,16Z)/22:2(13Z,16Z)); TG(14:0/22:5(4Z,7Z,10Z,13Z,16Z)/22:4(7Z,10Z,13Z,16Z)); TG(14:0/22:5(4Z,7Z,10Z,13Z,16Z)/22:5(4Z,7Z,10Z,13Z,16Z)); TG(14:0/22:5(4Z,7Z,10Z,13Z,16Z)/18:3(9Z,12Z,15Z)); TG(14:0/22:5(4Z,7Z,10Z,13Z,16Z)/18:4(6Z,9Z,12Z,15Z)); TG(14:0/22:5(4Z,7Z,10Z,13Z,16Z)/20:4(8Z,11Z,14Z,17Z)); TG(14:0/22:5(4Z,7Z,10Z,13Z,16Z)/20:5(5Z,8Z,11Z,14Z,17Z)); TG(14:0/22:5(4Z,7Z,10Z,13Z,16Z)/22:5(7Z,10Z,13Z,16Z,19Z)); TG(14:0/22:5(4Z,7Z,10Z,13Z,16Z)/22:6(4Z,7Z,10Z,13Z,16Z,19Z)); TG(14:0/22:5(4Z,7Z,10Z,13Z,16Z)/O-18:0); TG(14:0/18:3(9Z,12Z,15Z)/14:0); TG(14:0/18:3(9Z,12Z,15Z)/15:0); TG(14:0/18:3(9Z,12Z,15Z)/16:0); TG(14:0/18:3(9Z,12Z,15Z)/18:0); TG(14:0/18:3(9Z,12Z,15Z)/20:0); TG(14:0/18:3(9Z,12Z,15Z)/22:0); TG(14:0/18:3(9Z,12Z,15Z)/24:0); TG(14:0/18:3(9Z,12Z,15Z)/14:1(9Z)); TG(14:0/18:3(9Z,12Z,15Z)/16:1(9Z)); TG(14:0/18:3(9Z,12Z,15Z)/18:1(11Z)); TG(14:0/18:3(9Z,12Z,15Z)/18:1(9Z)); TG(14:0/18:3(9Z,12Z,15Z)/20:1(11Z)); TG(14:0/18:3(9Z,12Z,15Z)/20:3(5Z,8Z,11Z)); TG(14:0/18:3(9Z,12Z,15Z)/22:1(13Z)); TG(14:0/18:3(9Z,12Z,15Z)/24:1(15Z)); TG(14:0/18:3(9Z,12Z,15Z)/18:2(9Z,12Z)); TG(14:0/18:3(9Z,12Z,15Z)/18:3(6Z,9Z,12Z)); TG(14:0/18:3(9Z,12Z,15Z)/20:2n6); TG(14:0/18:3(9Z,12Z,15Z)/20:3n6); TG(14:0/18:3(9Z,12Z,15Z)/20:4(5Z,8Z,11Z,14Z)); TG(14:0/18:3(9Z,12Z,15Z)/22:2(13Z,16Z)); TG(14:0/18:3(9Z,12Z,15Z)/22:4(7Z,10Z,13Z,16Z)); TG(14:0/18:3(9Z,12Z,15Z)/22:5(4Z,7Z,10Z,13Z,16Z)); TG(14:0/18:3(9Z,12Z,15Z)/18:3(9Z,12Z,15Z)); TG(14:0/18:3(9Z,12Z,15Z)/18:4(6Z,9Z,12Z,15Z)); TG(14:0/18:3(9Z,12Z,15Z)/20:4(8Z,11Z,14Z,17Z)); TG(14:0/18:3(9Z,12Z,15Z)/20:5(5Z,8Z,11Z,14Z,17Z)); TG(14:0/18:3(9Z,12Z,15Z)/22:5(7Z,10Z,13Z,16Z,19Z)); TG(14:0/18:3(9Z,12Z,15Z)/22:6(4Z,7Z,10Z,13Z,16Z,19Z)); TG(14:0/18:3(9Z,12Z,15Z)/O-18:0); TG(14:0/18:4(6Z,9Z,12Z,15Z)/14:0); TG(14:0/18:4(6Z,9Z,12Z,15Z)/15:0); TG(14:0/18:4(6Z,9Z,12Z,15Z)/16:0); TG(14:0/18:4(6Z,9Z,12Z,15Z)/18:0); TG(14:0/18:4(6Z,9Z,12Z,15Z)/20:0); TG(14:0/18:4(6Z,9Z,12Z,15Z)/22:0); TG(14:0/18:4(6Z,9Z,12Z,15Z)/24:0); TG(14:0/18:4(6Z,9Z,12Z,15Z)/14:1(9Z)); TG(14:0/18:4(6Z,9Z,12Z,15Z)/16:1(9Z)); TG(14:0/18:4(6Z,9Z,12Z,15Z)/18:1(11Z)); TG(14:0/18:4(6Z,9Z,12Z,15Z)/18:1(9Z)); TG(14:0/18:4(6Z,9Z,12Z,15Z)/20:1(11Z)); TG(14:0/18:4(6Z,9Z,12Z,15Z)/20:3(5Z,8Z,11Z)); TG(14:0/18:4(6Z,9Z,12Z,15Z)/22:1(13Z)); TG(14:0/18:4(6Z,9Z,12Z,15Z)/24:1(15Z)); TG(14:0/18:4(6Z,9Z,12Z,15Z)/18:2(9Z,12Z)); TG(14:0/18:4(6Z,9Z,12Z,15Z)/18:3(6Z,9Z,12Z)); TG(14:0/18:4(6Z,9Z,12Z,15Z)/20:2n6); TG(14:0/18:4(6Z,9Z,12Z,15Z)/20:3n6); TG(14:0/18:4(6Z,9Z,12Z,15Z)/20:4(5Z,8Z,11Z,14Z)); TG(14:0/18:4(6Z,9Z,12Z,15Z)/22:2(13Z,16Z)); TG(14:0/18:4(6Z,9Z,12Z,15Z)/22:4(7Z,10Z,13Z,16Z)); TG(14:0/18:4(6Z,9Z,12Z,15Z)/22:5(4Z,7Z,10Z,13Z,16Z)); TG(14:0/18:4(6Z,9Z,12Z,15Z)/18:3(9Z,12Z,15Z)); TG(14:0/18:4(6Z,9Z,12Z,15Z)/18:4(6Z,9Z,12Z,15Z)); TG(14:0/18:4(6Z,9Z,12Z,15Z)/20:4(8Z,11Z,14Z,17Z)); TG(14:0/18:4(6Z,9Z,12Z,15Z)/20:5(5Z,8Z,11Z,14Z,17Z)); TG(14:0/18:4(6Z,9Z,12Z,15Z)/22:5(7Z,10Z,13Z,16Z,19Z)); TG(14:0/18:4(6Z,9Z,12Z,15Z)/22:6(4Z,7Z,10Z,13Z,16Z,19Z)); TG(14:0/18:4(6Z,9Z,12Z,15Z)/O-18:0); TG(14:0/20:4(8Z,11Z,14Z,17Z)/14:0); TG(14:0/20:4(8Z,11Z,14Z,17Z)/15:0); TG(14:0/20:4(8Z,11Z,14Z,17Z)/16:0); TG(14:0/20:4(8Z,11Z,14Z,17Z)/18:0); TG(14:0/20:4(8Z,11Z,14Z,17Z)/20:0); TG(14:0/20:4(8Z,11Z,14Z,17Z)/22:0); TG(14:0/20:4(8Z,11Z,14Z,17Z)/24:0); TG(14:0/20:4(8Z,11Z,14Z,17Z)/14:1(9Z)); TG(14:0/20:4(8Z,11Z,14Z,17Z)/16:1(9Z)); TG(14:0/20:4(8Z,11Z,14Z,17Z)/18:1(11Z)); TG(14:0/20:4(8Z,11Z,14Z,17Z)/18:1(9Z)); TG(14:0/20:4(8Z,11Z,14Z,17Z)/20:1(11Z)); TG(14:0/20:4(8Z,11Z,14Z,17Z)/20:3(5Z,8Z,11Z)); TG(14:0/20:4(8Z,11Z,14Z,17Z)/22:1(13Z)); TG(14:0/20:4(8Z,11Z,14Z,17Z)/24:1(15Z)); TG(14:0/20:4(8Z,11Z,14Z,17Z)/18:2(9Z,12Z)); TG(14:0/20:4(8Z,11Z,14Z,17Z)/18:3(6Z,9Z,12Z)); TG(14:0/20:4(8Z,11Z,14Z,17Z)/20:2n6); TG(14:0/20:4(8Z,11Z,14Z,17Z)/20:3n6); TG(14:0/20:4(8Z,11Z,14Z,17Z)/20:4(5Z,8Z,11Z,14Z)); TG(14:0/20:4(8Z,11Z,14Z,17Z)/22:2(13Z,16Z)); TG(14:0/20:4(8Z,11Z,14Z,17Z)/22:4(7Z,10Z,13Z,16Z)); TG(14:0/20:4(8Z,11Z,14Z,17Z)/22:5(4Z,7Z,10Z,13Z,16Z)); TG(14:0/20:4(8Z,11Z,14Z,17Z)/18:3(9Z,12Z,15Z)); TG(14:0/20:4(8Z,11Z,14Z,17Z)/18:4(6Z,9Z,12Z,15Z)); TG(14:0/20:4(8Z,11Z,14Z,17Z)/20:4(8Z,11Z,14Z,17Z)); TG(14:0/20:4(8Z,11Z,14Z,17Z)/20:5(5Z,8Z,11Z,14Z,17Z)); TG(14:0/20:4(8Z,11Z,14Z,17Z)/22:5(7Z,10Z,13Z,16Z,19Z)); TG(14:0/20:4(8Z,11Z,14Z,17Z)/22:6(4Z,7Z,10Z,13Z,16Z,19Z)); TG(14:0/20:4(8Z,11Z,14Z,17Z)/O-18:0); TG(14:0/20:5(5Z,8Z,11Z,14Z,17Z)/14:0); TG(14:0/20:5(5Z,8Z,11Z,14Z,17Z)/15:0); TG(14:0/20:5(5Z,8Z,11Z,14Z,17Z)/16:0); TG(14:0/20:5(5Z,8Z,11Z,14Z,17Z)/18:0); TG(14:0/20:5(5Z,8Z,11Z,14Z,17Z)/20:0); TG(14:0/20:5(5Z,8Z,11Z,14Z,17Z)/22:0); TG(14:0/20:5(5Z,8Z,11Z,14Z,17Z)/24:0); TG(14:0/20:5(5Z,8Z,11Z,14Z,17Z)/14:1(9Z)); TG(14:0/20:5(5Z,8Z,11Z,14Z,17Z)/16:1(9Z)); TG(14:0/20:5(5Z,8Z,11Z,14Z,17Z)/18:1(11Z)); TG(14:0/20:5(5Z,8Z,11Z,14Z,17Z)/18:1(9Z)); TG(14:0/20:5(5Z,8Z,11Z,14Z,17Z)/20:1(11Z)); TG(14:0/20:5(5Z,8Z,11Z,14Z,17Z)/20:3(5Z,8Z,11Z)); TG(14:0/20:5(5Z,8Z,11Z,14Z,17Z)/22:1(13Z)); TG(14:0/20:5(5Z,8Z,11Z,14Z,17Z)/24:1(15Z)); TG(14:0/20:5(5Z,8Z,11Z,14Z,17Z)/18:2(9Z,12Z)); TG(14:0/20:5(5Z,8Z,11Z,14Z,17Z)/18:3(6Z,9Z,12Z)); TG(14:0/20:5(5Z,8Z,11Z,14Z,17Z)/20:2n6); TG(14:0/20:5(5Z,8Z,11Z,14Z,17Z)/20:3n6); TG(14:0/20:5(5Z,8Z,11Z,14Z,17Z)/20:4(5Z,8Z,11Z,14Z)); TG(14:0/20:5(5Z,8Z,11Z,14Z,17Z)/22:2(13Z,16Z)); TG(14:0/20:5(5Z,8Z,11Z,14Z,17Z)/22:4(7Z,10Z,13Z,16Z)); TG(14:0/20:5(5Z,8Z,11Z,14Z,17Z)/22:5(4Z,7Z,10Z,13Z,16Z)); TG(14:0/20:5(5Z,8Z,11Z,14Z,17Z)/18:3(9Z,12Z,15Z)); TG(14:0/20:5(5Z,8Z,11Z,14Z,17Z)/18:4(6Z,9Z,12Z,15Z)); TG(14:0/20:5(5Z,8Z,11Z,14Z,17Z)/20:4(8Z,11Z,14Z,17Z)); TG(14:0/20:5(5Z,8Z,11Z,14Z,17Z)/20:5(5Z,8Z,11Z,14Z,17Z)); TG(14:0/20:5(5Z,8Z,11Z,14Z,17Z)/22:5(7Z,10Z,13Z,16Z,19Z)); TG(14:0/20:5(5Z,8Z,11Z,14Z,17Z)/22:6(4Z,7Z,10Z,13Z,16Z,19Z)); TG(14:0/20:5(5Z,8Z,11Z,14Z,17Z)/O-18:0); TG(14:0/22:5(7Z,10Z,13Z,16Z,19Z)/14:0); TG(14:0/22:5(7Z,10Z,13Z,16Z,19Z)/15:0); TG(14:0/22:5(7Z,10Z,13Z,16Z,19Z)/16:0); TG(14:0/22:5(7Z,10Z,13Z,16Z,19Z)/18:0); TG(14:0/22:5(7Z,10Z,13Z,16Z,19Z)/20:0); TG(14:0/22:5(7Z,10Z,13Z,16Z,19Z)/22:0); TG(14:0/22:5(7Z,10Z,13Z,16Z,19Z)/24:0); TG(14:0/22:5(7Z,10Z,13Z,16Z,19Z)/14:1(9Z)); TG(14:0/22:5(7Z,10Z,13Z,16Z,19Z)/16:1(9Z)); TG(14:0/22:5(7Z,10Z,13Z,16Z,19Z)/18:1(11Z)); TG(14:0/22:5(7Z,10Z,13Z,16Z,19Z)/18:1(9Z)); TG(14:0/22:5(7Z,10Z,13Z,16Z,19Z)/20:1(11Z)); TG(14:0/22:5(7Z,10Z,13Z,16Z,19Z)/20:3(5Z,8Z,11Z)); TG(14:0/22:5(7Z,10Z,13Z,16Z,19Z)/22:1(13Z)); TG(14:0/22:5(7Z,10Z,13Z,16Z,19Z)/24:1(15Z)); TG(14:0/22:5(7Z,10Z,13Z,16Z,19Z)/18:2(9Z,12Z)); TG(14:0/22:5(7Z,10Z,13Z,16Z,19Z)/18:3(6Z,9Z,12Z)); TG(14:0/22:5(7Z,10Z,13Z,16Z,19Z)/20:2n6); TG(14:0/22:5(7Z,10Z,13Z,16Z,19Z)/20:3n6); TG(14:0/22:5(7Z,10Z,13Z,16Z,19Z)/20:4(5Z,8Z,11Z,14Z)); TG(14:0/22:5(7Z,10Z,13Z,16Z,19Z)/22:2(13Z,16Z)); TG(14:0/22:5(7Z,10Z,13Z,16Z,19Z)/22:4(7Z,10Z,13Z,16Z)); TG(14:0/22:5(7Z,10Z,13Z,16Z,19Z)/22:5(4Z,7Z,10Z,13Z,16Z)); TG(14:0/22:5(7Z,10Z,13Z,16Z,19Z)/18:3(9Z,12Z,15Z)); TG(14:0/22:5(7Z,10Z,13Z,16Z,19Z)/18:4(6Z,9Z,12Z,15Z)); TG(14:0/22:5(7Z,10Z,13Z,16Z,19Z)/20:4(8Z,11Z,14Z,17Z)); TG(14:0/22:5(7Z,10Z,13Z,16Z,19Z)/20:5(5Z,8Z,11Z,14Z,17Z)); TG(14:0/22:5(7Z,10Z,13Z,16Z,19Z)/22:5(7Z,10Z,13Z,16Z,19Z)); TG(14:0/22:5(7Z,10Z,13Z,16Z,19Z)/22:6(4Z,7Z,10Z,13Z,16Z,19Z)); TG(14:0/22:5(7Z,10Z,13Z,16Z,19Z)/O-18:0); TG(14:0/22:6(4Z,7Z,10Z,13Z,16Z,19Z)/14:0); TG(14:0/22:6(4Z,7Z,10Z,13Z,16Z,19Z)/15:0); TG(14:0/22:6(4Z,7Z,10Z,13Z,16Z,19Z)/16:0); TG(14:0/22:6(4Z,7Z,10Z,13Z,16Z,19Z)/18:0); TG(14:0/22:6(4Z,7Z,10Z,13Z,16Z,19Z)/20:0); TG(14:0/22:6(4Z,7Z,10Z,13Z,16Z,19Z)/22:0); TG(14:0/22:6(4Z,7Z,10Z,13Z,16Z,19Z)/24:0); TG(14:0/22:6(4Z,7Z,10Z,13Z,16Z,19Z)/14:1(9Z)); TG(14:0/22:6(4Z,7Z,10Z,13Z,16Z,19Z)/16:1(9Z)); TG(14:0/22:6(4Z,7Z,10Z,13Z,16Z,19Z)/18:1(11Z)); TG(14:0/22:6(4Z,7Z,10Z,13Z,16Z,19Z)/18:1(9Z)); TG(14:0/22:6(4Z,7Z,10Z,13Z,16Z,19Z)/20:1(11Z)); TG(14:0/22:6(4Z,7Z,10Z,13Z,16Z,19Z)/20:3(5Z,8Z,11Z)); TG(14:0/22:6(4Z,7Z,10Z,13Z,16Z,19Z)/22:1(13Z)); TG(14:0/22:6(4Z,7Z,10Z,13Z,16Z,19Z)/24:1(15Z)); TG(14:0/22:6(4Z,7Z,10Z,13Z,16Z,19Z)/18:2(9Z,12Z)); TG(14:0/22:6(4Z,7Z,10Z,13Z,16Z,19Z)/18:3(6Z,9Z,12Z)); TG(14:0/22:6(4Z,7Z,10Z,13Z,16Z,19Z)/20:2n6); TG(14:0/22:6(4Z,7Z,10Z,13Z,16Z,19Z)/20:3n6); TG(14:0/22:6(4Z,7Z,10Z,13Z,16Z,19Z)/20:4(5Z,8Z,11Z,14Z)); TG(14:0/22:6(4Z,7Z,10Z,13Z,16Z,19Z)/22:2(13Z,16Z)); TG(14:0/22:6(4Z,7Z,10Z,13Z,16Z,19Z)/22:4(7Z,10Z,13Z,16Z)); TG(14:0/22:6(4Z,7Z,10Z,13Z,16Z,19Z)/22:5(4Z,7Z,10Z,13Z,16Z)); TG(14:0/22:6(4Z,7Z,10Z,13Z,16Z,19Z)/18:3(9Z,12Z,15Z)); TG(14:0/22:6(4Z,7Z,10Z,13Z,16Z,19Z)/18:4(6Z,9Z,12Z,15Z)); TG(14:0/22:6(4Z,7Z,10Z,13Z,16Z,19Z)/20:4(8Z,11Z,14Z,17Z)); TG(14:0/22:6(4Z,7Z,10Z,13Z,16Z,19Z)/20:5(5Z,8Z,11Z,14Z,17Z)); TG(14:0/22:6(4Z,7Z,10Z,13Z,16Z,19Z)/22:5(7Z,10Z,13Z,16Z,19Z)); TG(14:0/22:6(4Z,7Z,10Z,13Z,16Z,19Z)/22:6(4Z,7Z,10Z,13Z,16Z,19Z)); TG(14:0/22:6(4Z,7Z,10Z,13Z,16Z,19Z)/O-18:0); TG(14:0/O-18:0/14:0); TG(14:0/O-18:0/15:0); TG(14:0/O-18:0/16:0); TG(14:0/O-18:0/18:0); TG(14:0/O-18:0/20:0); TG(14:0/O-18:0/22:0); TG(14:0/O-18:0/24:0); TG(14:0/O-18:0/14:1(9Z)); TG(14:0/O-18:0/16:1(9Z)); TG(14:0/O-18:0/18:1(11Z)); TG(14:0/O-18:0/18:1(9Z)); TG(14:0/O-18:0/20:1(11Z)); TG(14:0/O-18:0/20:3(5Z,8Z,11Z)); TG(14:0/O-18:0/22:1(13Z)); TG(14:0/O-18:0/24:1(15Z)); TG(14:0/O-18:0/18:2(9Z,12Z)); TG(14:0/O-18:0/18:3(6Z,9Z,12Z)); TG(14:0/O-18:0/20:2n6); TG(14:0/O-18:0/20:3n6); TG(14:0/O-18:0/20:4(5Z,8Z,11Z,14Z)); TG(14:0/O-18:0/22:2(13Z,16Z)); TG(14:0/O-18:0/22:4(7Z,10Z,13Z,16Z)); TG(14:0/O-18:0/22:5(4Z,7Z,10Z,13Z,16Z)); TG(14:0/O-18:0/18:3(9Z,12Z,15Z)); TG(14:0/O-18:0/18:4(6Z,9Z,12Z,15Z)); TG(14:0/O-18:0/20:4(8Z,11Z,14Z,17Z)); TG(14:0/O-18:0/20:5(5Z,8Z,11Z,14Z,17Z)); TG(14:0/O-18:0/22:5(7Z,10Z,13Z,16Z,19Z)); TG(14:0/O-18:0/22:6(4Z,7Z,10Z,13Z,16Z,19Z)); TG(15:0/14:0/15:0); TG(15:0/14:0/16:0); TG(15:0/14:0/18:0); TG(15:0/14:0/20:0); TG(15:0/14:0/22:0); TG(15:0/14:0/24:0); TG(15:0/14:0/14:1(9Z)); TG(15:0/14:0/16:1(9Z)); TG(15:0/14:0/18:1(11Z)); TG(15:0/14:0/18:1(9Z)); TG(15:0/14:0/20:1(11Z)); TG(15:0/14:0/20:3(5Z,8Z,11Z)); TG(15:0/14:0/22:1(13Z)); TG(15:0/14:0/24:1(15Z)); TG(15:0/14:0/18:2(9Z,12Z)); TG(15:0/14:0/18:3(6Z,9Z,12Z)); TG(15:0/14:0/20:2n6); TG(15:0/14:0/20:3n6); TG(15:0/14:0/20:4(5Z,8Z,11Z,14Z)); TG(15:0/14:0/22:2(13Z,16Z)); TG(15:0/14:0/22:4(7Z,10Z,13Z,16Z)); TG(15:0/14:0/22:5(4Z,7Z,10Z,13Z,16Z)); TG(15:0/14:0/18:3(9Z,12Z,15Z)); TG(15:0/14:0/18:4(6Z,9Z,12Z,15Z)); TG(15:0/14:0/20:4(8Z,11Z,14Z,17Z)); TG(15:0/14:0/20:5(5Z,8Z,11Z,14Z,17Z)); TG(15:0/14:0/22:5(7Z,10Z,13Z,16Z,19Z)); TG(15:0/14:0/22:6(4Z,7Z,10Z,13Z,16Z,19Z)); TG(15:0/14:0/O-18:0); TG(15:0/15:0/15:0); TG(15:0/15:0/16:0); TG(15:0/15:0/18:0); TG(15:0/15:0/20:0); TG(15:0/15:0/22:0); TG(15:0/15:0/24:0); TG(15:0/15:0/14:1(9Z)); TG(15:0/15:0/16:1(9Z)); TG(15:0/15:0/18:1(11Z)); TG(15:0/15:0/18:1(9Z)); TG(15:0/15:0/20:1(11Z)); TG(15:0/15:0/20:3(5Z,8Z,11Z)); TG(15:0/15:0/22:1(13Z)); TG(15:0/15:0/24:1(15Z)); TG(15:0/15:0/18:2(9Z,12Z)); TG(15:0/15:0/18:3(6Z,9Z,12Z)); TG(15:0/15:0/20:2n6); TG(15:0/15:0/20:3n6); TG(15:0/15:0/20:4(5Z,8Z,11Z,14Z)); TG(15:0/15:0/22:2(13Z,16Z)); TG(15:0/15:0/22:4(7Z,10Z,13Z,16Z)); TG(15:0/15:0/22:5(4Z,7Z,10Z,13Z,16Z)); TG(15:0/15:0/18:3(9Z,12Z,15Z)); TG(15:0/15:0/18:4(6Z,9Z,12Z,15Z)); TG(15:0/15:0/20:4(8Z,11Z,14Z,17Z)); TG(15:0/15:0/20:5(5Z,8Z,11Z,14Z,17Z)); TG(15:0/15:0/22:5(7Z,10Z,13Z,16Z,19Z)); TG(15:0/15:0/22:6(4Z,7Z,10Z,13Z,16Z,19Z)); TG(15:0/15:0/O-18:0); TG(15:0/16:0/15:0); TG(15:0/16:0/16:0); TG(15:0/16:0/18:0); TG(15:0/16:0/20:0); TG(15:0/16:0/22:0); TG(15:0/16:0/24:0); TG(15:0/16:0/14:1(9Z)); TG(15:0/16:0/16:1(9Z)); TG(15:0/16:0/18:1(11Z)); TG(15:0/16:0/18:1(9Z)); TG(15:0/16:0/20:1(11Z)); TG(15:0/16:0/20:3(5Z,8Z,11Z)); TG(15:0/16:0/22:1(13Z)); TG(15:0/16:0/24:1(15Z)); TG(15:0/16:0/18:2(9Z,12Z)); TG(15:0/16:0/18:3(6Z,9Z,12Z)); TG(15:0/16:0/22:2(13Z,16Z)); TG(15:0/16:0/22:4(7Z,10Z,13Z,16Z)); TG(15:0/16:0/22:5(4Z,7Z,10Z,13Z,16Z)); TG(15:0/16:0/18:3(9Z,12Z,15Z)); TG(15:0/16:0/18:4(6Z,9Z,12Z,15Z)); TG(15:0/16:0/20:4(8Z,11Z,14Z,17Z)); TG(15:0/16:0/20:5(5Z,8Z,11Z,14Z,17Z)); TG(15:0/16:0/22:5(7Z,10Z,13Z,16Z,19Z)); TG(15:0/16:0/22:6(4Z,7Z,10Z,13Z,16Z,19Z)); TG(15:0/16:0/O-18:0); TG(15:0/18:0/15:0); TG(15:0/18:0/16:0); TG(15:0/18:0/18:0); TG(15:0/18:0/20:0); TG(15:0/18:0/22:0); TG(15:0/18:0/24:0); TG(15:0/18:0/14:1(9Z)); TG(15:0/18:0/16:1(9Z)); TG(15:0/18:0/18:1(11Z)); TG(15:0/18:0/18:1(9Z)); TG(15:0/18:0/20:1(11Z)); TG(15:0/18:0/20:3(5Z,8Z,11Z)); TG(15:0/18:0/22:1(13Z)); TG(15:0/18:0/24:1(15Z)); TG(15:0/18:0/18:3(6Z,9Z,12Z)); TG(15:0/18:0/20:2n6); TG(15:0/18:0/20:3n6); TG(15:0/18:0/20:4(5Z,8Z,11Z,14Z)); TG(15:0/18:0/22:2(13Z,16Z)); TG(15:0/18:0/22:4(7Z,10Z,13Z,16Z)); TG(15:0/18:0/22:5(4Z,7Z,10Z,13Z,16Z)); TG(15:0/18:0/18:4(6Z,9Z,12Z,15Z)); TG(15:0/18:0/20:4(8Z,11Z,14Z,17Z)); TG(15:0/18:0/20:5(5Z,8Z,11Z,14Z,17Z)); TG(15:0/18:0/22:5(7Z,10Z,13Z,16Z,19Z)); TG(15:0/18:0/22:6(4Z,7Z,10Z,13Z,16Z,19Z)); TG(15:0/18:0/O-18:0); TG(15:0/20:0/15:0); TG(15:0/20:0/16:0); TG(15:0/20:0/18:0); TG(15:0/20:0/20:0); TG(15:0/20:0/22:0); TG(15:0/20:0/24:0); TG(15:0/20:0/16:1(9Z)); TG(15:0/20:0/18:1(11Z)); TG(15:0/20:0/18:1(9Z)); TG(15:0/20:0/20:1(11Z)); TG(15:0/20:0/20:3(5Z,8Z,11Z)); TG(15:0/20:0/22:1(13Z)); TG(15:0/20:0/24:1(15Z)); TG(15:0/20:0/18:2(9Z,12Z)); TG(15:0/20:0/18:3(6Z,9Z,12Z)); TG(15:0/20:0/20:2n6); TG(15:0/20:0/20:3n6); TG(15:0/20:0/20:4(5Z,8Z,11Z,14Z)); TG(15:0/20:0/22:2(13Z,16Z)); TG(15:0/20:0/22:4(7Z,10Z,13Z,16Z)); TG(15:0/20:0/22:5(4Z,7Z,10Z,13Z,16Z)); TG(15:0/20:0/18:3(9Z,12Z,15Z)); TG(15:0/20:0/18:4(6Z,9Z,12Z,15Z)); TG(15:0/20:0/20:4(8Z,11Z,14Z,17Z)); TG(15:0/20:0/20:5(5Z,8Z,11Z,14Z,17Z)); TG(15:0/20:0/22:5(7Z,10Z,13Z,16Z,19Z)); TG(15:0/20:0/22:6(4Z,7Z,10Z,13Z,16Z,19Z)); TG(15:0/20:0/O-18:0); TG(15:0/22:0/15:0); TG(15:0/22:0/16:0); TG(15:0/22:0/18:0); TG(15:0/22:0/20:0); TG(15:0/22:0/22:0); TG(15:0/22:0/24:0); TG(15:0/22:0/14:1(9Z)); TG(15:0/22:0/16:1(9Z)); TG(15:0/22:0/18:1(11Z)); TG(15:0/22:0/18:1(9Z)); TG(15:0/22:0/20:1(11Z)); TG(15:0/22:0/20:3(5Z,8Z,11Z)); TG(15:0/22:0/22:1(13Z)); TG(15:0/22:0/24:1(15Z)); TG(15:0/22:0/18:2(9Z,12Z)); TG(15:0/22:0/18:3(6Z,9Z,12Z)); TG(15:0/22:0/20:2n6); TG(15:0/22:0/20:3n6); TG(15:0/22:0/20:4(5Z,8Z,11Z,14Z)); TG(15:0/22:0/22:2(13Z,16Z)); TG(15:0/22:0/22:4(7Z,10Z,13Z,16Z)); TG(15:0/22:0/22:5(4Z,7Z,10Z,13Z,16Z)); TG(15:0/22:0/18:3(9Z,12Z,15Z)); TG(15:0/22:0/18:4(6Z,9Z,12Z,15Z)); TG(15:0/22:0/20:4(8Z,11Z,14Z,17Z)); TG(15:0/22:0/20:5(5Z,8Z,11Z,14Z,17Z)); TG(15:0/22:0/22:5(7Z,10Z,13Z,16Z,19Z)); TG(15:0/22:0/22:6(4Z,7Z,10Z,13Z,16Z,19Z)); TG(15:0/22:0/O-18:0); TG(15:0/24:0/15:0); TG(15:0/24:0/16:0); TG(15:0/24:0/18:0); TG(15:0/24:0/20:0); TG(15:0/24:0/22:0); TG(15:0/24:0/24:0); TG(15:0/24:0/14:1(9Z)); TG(15:0/24:0/16:1(9Z)); TG(15:0/24:0/18:1(11Z)); TG(15:0/24:0/18:1(9Z)); TG(15:0/24:0/20:1(11Z)); TG(15:0/24:0/20:3(5Z,8Z,11Z)); TG(15:0/24:0/22:1(13Z)); TG(15:0/24:0/24:1(15Z)); TG(15:0/24:0/18:2(9Z,12Z)); TG(15:0/24:0/18:3(6Z,9Z,12Z)); TG(15:0/24:0/20:2n6); TG(15:0/24:0/20:3n6); TG(15:0/24:0/20:4(5Z,8Z,11Z,14Z)); TG(15:0/24:0/22:2(13Z,16Z)); TG(15:0/24:0/22:4(7Z,10Z,13Z,16Z)); TG(15:0/24:0/22:5(4Z,7Z,10Z,13Z,16Z)); TG(15:0/24:0/18:3(9Z,12Z,15Z)); TG(15:0/24:0/18:4(6Z,9Z,12Z,15Z)); TG(15:0/24:0/20:4(8Z,11Z,14Z,17Z)); TG(15:0/24:0/20:5(5Z,8Z,11Z,14Z,17Z)); TG(15:0/24:0/22:5(7Z,10Z,13Z,16Z,19Z)); TG(15:0/24:0/22:6(4Z,7Z,10Z,13Z,16Z,19Z)); TG(15:0/24:0/O-18:0); TG(15:0/14:1(9Z)/15:0); TG(15:0/14:1(9Z)/16:0); TG(15:0/14:1(9Z)/18:0); TG(15:0/14:1(9Z)/20:0); TG(15:0/14:1(9Z)/22:0); TG(15:0/14:1(9Z)/24:0); TG(15:0/14:1(9Z)/14:1(9Z)); TG(15:0/14:1(9Z)/16:1(9Z)); TG(15:0/14:1(9Z)/18:1(11Z)); TG(15:0/14:1(9Z)/18:1(9Z)); TG(15:0/14:1(9Z)/20:1(11Z)); TG(15:0/14:1(9Z)/20:3(5Z,8Z,11Z)); TG(15:0/14:1(9Z)/22:1(13Z)); TG(15:0/14:1(9Z)/24:1(15Z)); TG(15:0/14:1(9Z)/18:2(9Z,12Z)); TG(15:0/14:1(9Z)/18:3(6Z,9Z,12Z)); TG(15:0/14:1(9Z)/20:2n6); TG(15:0/14:1(9Z)/20:3n6); TG(15:0/14:1(9Z)/20:4(5Z,8Z,11Z,14Z)); TG(15:0/14:1(9Z)/22:2(13Z,16Z)); TG(15:0/14:1(9Z)/22:4(7Z,10Z,13Z,16Z)); TG(15:0/14:1(9Z)/22:5(4Z,7Z,10Z,13Z,16Z)); TG(15:0/14:1(9Z)/18:3(9Z,12Z,15Z)); TG(15:0/14:1(9Z)/18:4(6Z,9Z,12Z,15Z)); TG(15:0/14:1(9Z)/20:4(8Z,11Z,14Z,17Z)); TG(15:0/14:1(9Z)/20:5(5Z,8Z,11Z,14Z,17Z)); TG(15:0/14:1(9Z)/22:5(7Z,10Z,13Z,16Z,19Z)); TG(15:0/14:1(9Z)/22:6(4Z,7Z,10Z,13Z,16Z,19Z)); TG(15:0/14:1(9Z)/O-18:0); TG(15:0/16:1(9Z)/15:0); TG(15:0/16:1(9Z)/16:0); TG(15:0/16:1(9Z)/18:0); TG(15:0/16:1(9Z)/20:0); TG(15:0/16:1(9Z)/22:0); TG(15:0/16:1(9Z)/24:0); TG(15:0/16:1(9Z)/14:1(9Z)); TG(15:0/16:1(9Z)/16:1(9Z)); TG(15:0/16:1(9Z)/18:1(11Z)); TG(15:0/16:1(9Z)/18:1(9Z)); TG(15:0/16:1(9Z)/20:1(11Z)); TG(15:0/16:1(9Z)/20:3(5Z,8Z,11Z)); TG(15:0/16:1(9Z)/22:1(13Z)); TG(15:0/16:1(9Z)/24:1(15Z)); TG(15:0/16:1(9Z)/18:2(9Z,12Z)); TG(15:0/16:1(9Z)/18:3(6Z,9Z,12Z)); TG(15:0/16:1(9Z)/20:2n6); TG(15:0/16:1(9Z)/20:3n6); TG(15:0/16:1(9Z)/20:4(5Z,8Z,11Z,14Z)); TG(15:0/16:1(9Z)/22:2(13Z,16Z)); TG(15:0/16:1(9Z)/22:4(7Z,10Z,13Z,16Z)); TG(15:0/16:1(9Z)/22:5(4Z,7Z,10Z,13Z,16Z)); TG(15:0/16:1(9Z)/18:3(9Z,12Z,15Z)); TG(15:0/16:1(9Z)/18:4(6Z,9Z,12Z,15Z)); TG(15:0/16:1(9Z)/20:4(8Z,11Z,14Z,17Z)); TG(15:0/16:1(9Z)/20:5(5Z,8Z,11Z,14Z,17Z)); TG(15:0/16:1(9Z)/22:5(7Z,10Z,13Z,16Z,19Z)); TG(15:0/16:1(9Z)/22:6(4Z,7Z,10Z,13Z,16Z,19Z)); TG(15:0/16:1(9Z)/O-18:0); TG(15:0/18:1(11Z)/15:0); TG(15:0/18:1(11Z)/16:0); TG(15:0/18:1(11Z)/18:0); TG(15:0/18:1(11Z)/20:0); TG(15:0/18:1(11Z)/22:0); TG(15:0/18:1(11Z)/24:0); TG(15:0/18:1(11Z)/14:1(9Z)); TG(15:0/18:1(11Z)/16:1(9Z)); TG(15:0/18:1(11Z)/18:1(11Z)); TG(15:0/18:1(11Z)/18:1(9Z)); TG(15:0/18:1(11Z)/20:1(11Z)); TG(15:0/18:1(11Z)/20:3(5Z,8Z,11Z)); TG(15:0/18:1(11Z)/22:1(13Z)); TG(15:0/18:1(11Z)/24:1(15Z)); TG(15:0/18:1(11Z)/18:2(9Z,12Z)); TG(15:0/18:1(11Z)/18:3(6Z,9Z,12Z)); TG(15:0/18:1(11Z)/20:2n6); TG(15:0/18:1(11Z)/20:3n6); TG(15:0/18:1(11Z)/20:4(5Z,8Z,11Z,14Z)); TG(15:0/18:1(11Z)/22:2(13Z,16Z)); TG(15:0/18:1(11Z)/22:4(7Z,10Z,13Z,16Z)); TG(15:0/18:1(11Z)/22:5(4Z,7Z,10Z,13Z,16Z)); TG(15:0/18:1(11Z)/18:3(9Z,12Z,15Z)); TG(15:0/18:1(11Z)/18:4(6Z,9Z,12Z,15Z)); TG(15:0/18:1(11Z)/20:4(8Z,11Z,14Z,17Z)); TG(15:0/18:1(11Z)/20:5(5Z,8Z,11Z,14Z,17Z)); TG(15:0/18:1(11Z)/22:5(7Z,10Z,13Z,16Z,19Z)); TG(15:0/18:1(11Z)/22:6(4Z,7Z,10Z,13Z,16Z,19Z)); TG(15:0/18:1(11Z)/O-18:0); TG(15:0/18:1(9Z)/15:0); TG(15:0/18:1(9Z)/18:0); TG(15:0/18:1(9Z)/20:0); TG(15:0/18:1(9Z)/22:0); TG(15:0/18:1(9Z)/24:0); TG(15:0/18:1(9Z)/14:1(9Z)); TG(15:0/18:1(9Z)/18:1(11Z)); TG(15:0/18:1(9Z)/20:1(11Z)); TG(15:0/18:1(9Z)/20:3(5Z,8Z,11Z)); TG(15:0/18:1(9Z)/22:1(13Z)); TG(15:0/18:1(9Z)/24:1(15Z)); TG(15:0/18:1(9Z)/18:3(6Z,9Z,12Z))